Path2Models BMID000000141494: Nitrogen metabolism
Organism: Geobacillus thermodenitrificans (strain NG80-2)
22 reactions and 42 genes.
The model assigns no subsystems; reactions are grouped by the KEGG pathway of their KEGG reaction, so a group may be only a fragment of its pathway. Arrows are two-way because the pipeline did not curate directions.

1. L-Glutamate:ammonia ligase (ADP-forming), EC 6.3.1.2
   H(+) + L-glutamine zwitterion + ADP + phosphate <=> NH4(+) + ATP + L-glutamate  (intracellular)
   Genes: GTNG_1182 or GTNG_1483 or GTNG_2024 or MetaCyc_GIXT_1251_MONOMER or MetaCyc_GIXT_1555_MONOMER

2. L-Glutamate:NADP+ oxidoreductase (transaminating), EC 1.4.1.13
   H(+) + 2-oxoglutarate + L-glutamine zwitterion + NADPH <=> NADP(+) + 2 L-glutamate  (intracellular)
   Genes: GTNG_1292 or GTNG_1293 or GTNG_2107 or GTNG_2171 or GTNG_3148 or GTNG_0607 or GTNG_0790 or MetaCyc_GIXT_530_MONOMER or MetaCyc_GIXT_1364_MONOMER or MetaCyc_GIXT_1365_MONOMER

3. L-glutamate:NAD+ oxidoreductase (transaminating), EC 1.4.1.14
   H(+) + NADH(2-) + 2-oxoglutarate + L-glutamine zwitterion <=> NAD(+) + 2 L-glutamate  (intracellular)
   Genes: GTNG_1292 or GTNG_1293 or GTNG_2107 or GTNG_2171 or GTNG_3148 or GTNG_0607 or GTNG_0790 or MetaCyc_GIXT_530_MONOMER or MetaCyc_GIXT_1364_MONOMER

4. L-glutamate:NAD+ oxidoreductase (deaminating), EC 1.4.1.2, 1.4.1.3, 1.4.1.4
   H2O + NAD(+) + L-glutamate <=> H(+) + NADH(2-) + NH4(+) + 2-oxoglutarate  (intracellular)
   Genes: GTNG_2171 or GTNG_3148 or GTNG_1292 or GTNG_1293 or GTNG_2107

5. L-Glutamate:NADP+ oxidoreductase (deaminating), EC 1.4.1.13, 1.4.1.2, 1.4.1.3, 1.4.1.4
   H2O + NADP(+) + L-glutamate <=> H(+) + NH4(+) + 2-oxoglutarate + NADPH  (intracellular)
   Genes: GTNG_3148 or GTNG_1292 or GTNG_1293 or GTNG_2107 or GTNG_2171 or MetaCyc_GIXT_2249_MONOMER or MetaCyc_GIXT_530_MONOMER or MetaCyc_GIXT_1364_MONOMER or MetaCyc_GIXT_1365_MONOMER or MetaCyc_GIXT_3244_MONOMER

6. L-glutamate:ferredoxin oxidoreductase (transaminating), EC 1.4.7.1
   2 H(+) + 2 reduced ferredoxin + 2-oxoglutarate + L-glutamine zwitterion <=> 2 oxidized ferredoxin + 2 L-glutamate  (intracellular)
   Genes: MetaCyc_GIXT_530_MONOMER or MetaCyc_GIXT_1364_MONOMER

7. nitrite:ferredoxin oxidoreductase, EC 1.7.7.2
   nitrite + 2 oxidized ferredoxin + H2O <=> 2 reduced ferredoxin + nitrate  (intracellular)
   Genes: GTNG_0653 or GTNG_0654 or GTNG_0655 or GTNG_0656 or GTNG_1712 or GTNG_1713 or GTNG_1714 or GTNG_1715 or MetaCyc_GIXT_725_MONOMER or MetaCyc_GIXT_726_MONOMER or MetaCyc_GIXT_1793_MONOMER or MetaCyc_GIXT_1794_MONOMER

8. nitrite:acceptor oxidoreductase, EC 1.7.99.4
   nitrite + H2O + an oxidized electron acceptor <=> nitrate + AH2  (intracellular)
   Genes: GTNG_0653 or GTNG_0654 or GTNG_0655 or GTNG_0656 or GTNG_1712 or GTNG_1713 or GTNG_1714 or GTNG_1715 or MetaCyc_GIXT_724_MONOMER or MetaCyc_GIXT_725_MONOMER or MetaCyc_GIXT_726_MONOMER or MetaCyc_GIXT_727_MONOMER or MetaCyc_GIXT_1792_MONOMER or MetaCyc_GIXT_1793_MONOMER or MetaCyc_GIXT_1794_MONOMER or MetaCyc_GIXT_1795_MONOMER

9. nitrite:NAD+ oxidoreductase, EC 1.17.3.2, 1.7.1.1, 1.7.1.2
   H(+) + NADH(2-) + nitrate <=> nitrite + H2O + NAD(+)  (intracellular)
   Genes: GTNG_0653 or GTNG_0654 or GTNG_0655 or GTNG_0656 or GTNG_1712 or GTNG_1713 or GTNG_1714 or GTNG_1715

10. nitrous-oxide:NAD+ oxidoreductase, EC 1.7.1.14, 1.7.2.5, 1.7.99.7
   H2O + dinitrogen oxide + NAD(+) <=> H(+) + NADH(2-) + 2 nitric oxide  (intracellular)
   Genes: GTNG_0643

11. nitric-oxide:ferricytochrome-c oxidoreductase, EC 1.7.2.1
   H2O + nitric oxide + ferricytochrome c <=> H(+) + nitrite + ferrocytochrome c  (intracellular)
   Genes: GTNG_0650

12. nitrogen:ferricytochrome-c oxidoreductase (N2O-forming), EC 1.7.2.4
   H2O + 2 ferricytochrome c + dinitrogen <=> 2 H(+) + 2 ferrocytochrome c + dinitrogen oxide  (intracellular)
   Genes: GTNG_1734

13. nitrous-oxide:ferricytochrome-c oxidoreductase, EC 1.7.2.5
   H2O + 2 ferricytochrome c + dinitrogen oxide <=> 2 H(+) + 2 nitric oxide + 2 ferrocytochrome c  (intracellular)
   Genes: GTNG_0643

14. nitric-oxide:oxidized azurin oxidoreductase, EC 1.7.2.1
   H2O + nitric oxide + an oxidized azurin <=> H(+) + nitrite + a reduced azurin  (intracellular)
   Genes: GTNG_0650

15. ethylnitronate:oxygen 2-oxidoreductase (nitrite-forming), EC 1.13.12.16
   H(+) + nitrite + H2O + flavin mononucleotide + acetaldehyde <=> FMNH2 + nitroethane + dioxygen  (intracellular)
   Genes: GTNG_0930 or GTNG_1755

16. nitrite:NADP+ oxidoreductase, EC 1.7.1.1, 1.7.1.2, 1.7.1.3
   H(+) + nitrate + NADPH <=> nitrite + H2O + NADP(+)  (intracellular)
   Genes: GTNG_0653 or GTNG_0654 or GTNG_0655 or GTNG_0656 or GTNG_1712 or GTNG_1713 or GTNG_1714 or GTNG_1715 or MetaCyc_GIXT_725_MONOMER or MetaCyc_GIXT_726_MONOMER or MetaCyc_GIXT_1793_MONOMER or MetaCyc_GIXT_1794_MONOMER

17. nitrous-oxide:NADP+ oxidoreductase, EC 1.7.1.14, 1.7.2.5
   H2O + NADP(+) + dinitrogen oxide <=> H(+) + 2 nitric oxide + NADPH  (intracellular)
   Genes: GTNG_0643 or MetaCyc_GIXT_714_MONOMER or MetaCyc_GIXT_1702_MONOMER

18. R09808, EC 1.7.1.14
   dinitrogen oxide + dinitrogen <=> hydrogen azide + nitric oxide  (intracellular)
   Genes: GTNG_0643

19. R09809, EC 1.7.1.14
   H2O + dinitrogen oxide <=> NH4(+) + nitric oxide  (intracellular)
   Genes: GTNG_0643

20. Nitrile aminohydrolase, EC 3.5.5.1, 3.5.5.2, 3.5.5.5, 3.5.5.7
   2 H2O + a nitrile <=> NH4(+) + fatty acid anion  (intracellular)
   Genes: MetaCyc_GIXT_911_MONOMER

21. Nitrite reductase (NAD(P)H), EC 1.7.1.4
   5 H(+) + nitrite + 3 NADPH <=> NH4(+) + 2 H2O + 3 NADP(+)  (intracellular)
   Genes: MetaCyc_GIXT_721_MONOMER

22. carbonate hydro-lyase (carbon-dioxide-forming), EC 1.6.5.4, 4.2.1.1
   H(+) + bicarbonate <=> CO(2) + H2O  (intracellular)